filtered-Reactions.tbl (DriesClose/Validation-PaRMMoSaHN): 5-aminoimidazole ribonucleotide biosynthesis I
Organism: an organism or community that the file does not name
4 reactions and 5 genes.

reaction | equation | compartment | EC | gene rule | PMID
rxn00790_c0: 5-phosphoribosylamine:diphosphate phospho-alpha-D-ribosyltransferase (glutamate-amidating) | H2O + L-Glutamine + PRPP -> PPi + H+ + L-Glutamate + 5-Phosphoribosylamine | cytosol | 2.4.2.14 | MAHDIM_08305 | -
rxn02895_c0: 5-Phospho-D-ribosylamine:glycine ligase (ADP-forming) | ATP + Glycine + 5-Phosphoribosylamine -> Phosphate + H+ + ADP + GAR | cytosol | 6.3.4.13, 6.3.1.3 | MAHDIM_08230 | -
rxn03084_c0: 5'-Phosphoribosylformylglycinamide:L-glutamine amido-ligase (ADP-forming) | H2O + ATP + L-Glutamine + N-Formyl-GAR -> Phosphate + H+ + ADP + L-Glutamate + 5'-Phosphoribosylformylglycinamidine | cytosol | 6.3.5.3 | MAHDIM_08315 and MAHDIM_08320 | -
rxn02937_c0: 2-(Formamido)-N1-(5-phosphoribosyl)acetamidine cyclo-ligase (ADP-forming) | ATP + 5'-Phosphoribosylformylglycinamidine -> Phosphate + H+ + ADP + AIR | cytosol | 6.3.3.1 | MAHDIM_08280 | -